# Cardiolipin Biosynthesis CL(18:0/20:5(5Z,8Z,11Z,14Z,17Z)/20:4(5Z,8Z,11Z,14Z)/20:4(5Z,8Z,11Z,14Z)) (SMP0213254)

Organism: Homo sapiens
Category: Metabolite Pathway / Metabolic

## Summary
Cardiolipin (CL) is an important component of the inner mitochondrial membrane where it constitutes about 20% of the total lipid composition. It is essential for the optimal function of numerous enzymes that are involved in mitochondrial energy metabolism (Wikipedia). Cardiolipin biosynthesis occurs mainly in the mitochondria, but there also exists an alternative synthesis route for CDP-diacylglycerol that takes place in the endoplasmic reticulum. This second route may supplement this pathway. All membrane-localized enzymes are coloured dark green in the image. First, dihydroxyacetone phosphate (or glycerone phosphate) from glycolysis is used by the cytosolic enzyme glycerol-3-phosphate dehydrogenase [NAD(+)] to synthesize sn-glycerol 3-phosphate. Second, the mitochondrial outer membrane enzyme glycerol-3-phosphate acyltransferase esterifies an acyl-group to the sn-1 position of sn-glycerol 3-phosphate to form 1-acyl-sn-glycerol 3-phosphate (lysophosphatidic acid or LPA). Third, the enzyme 1-acyl-sn-glycerol-3-phosphate acyltransferase converts LPA into phosphatidic acid (PA or 1,2-diacyl-sn-glycerol 3-phosphate) by esterifying an acyl-group to the sn-2 position of the glycerol backbone. PA is then transferred to the inner mitochondrial membrane to continue cardiolipin synthesis. Fourth, magnesium-dependent phosphatidate cytidylyltransferase catalyzes the conversion of PA into CDP-diacylglycerol. Fifth, CDP-diacylglycerol--glycerol-3-phosphate 3-phosphatidyltransferase synthesizes phosphatidylglycerophosphate (PGP). Sixth, phosphatidylglycerophosphatase and protein-tyrosine phosphatase dephosphorylates PGP to form phosphatidylglycerol (PG). Last, cardiolipin synthase catalyzes the synthesis of cardiolipin by transferring a phosphatidyl group from a second CDP-diacylglycerol to PG. It requires a divalent metal cation cofactor.

## Proteins
Glycerol-3-phosphate dehydrogenase [NAD(+)], cytoplasmic (GPD1, P21695); 1-Acyl-sn-glycerol-3-phosphate acyltransferase epsilon (AGPAT5, Q9NUQ2); Phosphatidate cytidylyltransferase 2 (CDS2, O95674); CDP-diacylglycerol--glycerol-3-phosphate 3-phosphatidyltransferase, mitochondrial (PGS1, Q32NB8); Phosphatidylglycerophosphatase and protein-tyrosine phosphatase 1 (PTPMT1, Q8WUK0); Cardiolipin synthase (CRLS1, Q9UJA2); Glycerol-3-phosphate acyltransferase

## Genes in the diagram
GPAM

## Metabolites
CDP-DG(18:0/20:5(5Z,8Z,11Z,14Z,17Z)); CDP-DG(20:4(5Z,8Z,11Z,14Z)/20:4(5Z,8Z,11Z,14Z)); Coenzyme A; Cytidine monophosphate; Cytidine triphosphate; Dihydroxyacetone phosphate; Eicosapentaenoyl-CoA; Glycerol 3-phosphate; Heptadecanoyl-CoA; Hydrogen Ion; LysoPA(18:0/0:0); NAD; NADH; PA(18:0/20:5(5Z,8Z,11Z,14Z,17Z)); PG(16:0/16:0); PGP(18:0/20:5(5Z,8Z,11Z,14Z,17Z)); Phosphate; Pyrophosphate; Water

## Reactions among these elements
1. Dihydroxyacetone phosphate + NADH => Glycerol 3-phosphate + NAD; catalyst: Glycerol-3-phosphate dehydrogenase [NAD(+)], cytoplasmic (GPD1)
2. CDP-DG(18:0/20:5(5Z,8Z,11Z,14Z,17Z)) + Glycerol 3-phosphate => PGP(18:0/20:5(5Z,8Z,11Z,14Z,17Z)) + Cytidine monophosphate; catalyst: CDP-diacylglycerol--glycerol-3-phosphate 3-phosphatidyltransferase, mitochondrial
3. LysoPA(18:0/0:0) + Eicosapentaenoyl-CoA => Coenzyme A + PA(18:0/20:5(5Z,8Z,11Z,14Z,17Z)); catalyst: 1-Acyl-sn-glycerol-3-phosphate acyltransferase epsilon

## References
PMID 16678169, PMID 21173190, PMID 22409430, PMID 16460752, PMID 24549054, PMID 7772607, PMID 14702039, PMID 17974005